Lactobacillus plantarum strain CIP104448 (Tjmoutinho/Lactobacillus): Phosphonate and phosphinate metabolism
Organism: Lactiplantibacillus plantarum
3 reactions and 3 genes.
The model file names no subsystems; reactions are grouped by the subsystem or pathway that their identifiers have in BiGG, VMH, KEGG or MetaCyc, so a group may be only a fragment of its pathway.

reaction | equation | compartment | EC | gene rule | PMID
rxn02961_c: CTP:ethanolamine-phosphate cytidylyltransferase | CTP + Ciliatine <-> PPi + H+ + CMPciliatine | cytosol | 2.7.7.14 | 1590_._145_._peg_._1758 | -
rxn02900_c: (2-Aminoethyl)phosphonate:pyruvate aminotransferase | Pyruvate + Ciliatine <-> L-Alanine + Phosphonoacetaldehyde | cytosol | 2.6.1.37 | 1590_._145_._peg_._1772 | -
rxn00537_c: 2-Phosphonoacetaldehyde phosphonohydrolase | H2O + Phosphonoacetaldehyde -> Phosphate + H+ + Acetaldehyde | cytosol | 3.11.1.1 | 1590_._145_._peg_._1771 | -